One subsystem of AGORA2 Sarcina nov ERR2221241, a genome-scale metabolic model of Sarcina nov ERR2221241, version 2.01: 8 reactions and 4 genes.

- Acetyl-CoA + Butanoyl-CoA <=> 3-Oxohexanoyl-CoA + CoA in the cytosol. acetyl-CoA C-acyltransferase (butanoyl-CoA) (r) (EC 2.3.1.16), encoded by ERR2221241.contigs.RAST.CDS.2882 or ERR2221241.contigs.RAST.CDS.2882.
- Acetyl-CoA + Hexanoyl-CoA (n-C6:0CoA) <=> 3-Oxooctanoyl-CoA + CoA in the cytosol. acetyl-CoA C-acyltransferase (hexanoyl-CoA) (r) (EC 2.3.1.16), encoded by ERR2221241.contigs.RAST.CDS.2882.
- Acetyl-CoA + Octanoyl-CoA (n-C8:0CoA) <=> 3-Oxodecanoyl-CoA + CoA in the cytosol. acetyl-CoA C-acyltransferase (octanoyl-CoA) (r) (EC 2.3.1.16), encoded by ERR2221241.contigs.RAST.CDS.2882.
- Acetyl-CoA + Decanoyl-CoA (n-C10:0CoA) <=> 3-Oxododecanoyl-CoA + CoA in the cytosol. acetyl-CoA C-acyltransferase (decanoyl-CoA) (r) (EC 2.3.1.16), encoded by ERR2221241.contigs.RAST.CDS.2882.
- Acetyl-CoA + Dodecanoyl-CoA (n-C12:0CoA) <=> 3-Oxotetradecanoyl-CoA + CoA in the cytosol. acetyl-CoA C-acyltransferase (dodecanoyl-CoA) (r) (EC 2.3.1.16), encoded by ERR2221241.contigs.RAST.CDS.2882.
- Acetyl-CoA + Tetradecanoyl-CoA (n-C14:0CoA) <=> 3-oxopalmitoyl-CoA(4-) + CoA in the cytosol. acetyl-CoA C-acyltransferase (tetradecanoyl-CoA) (r) (EC 2.3.1.16), encoded by ERR2221241.contigs.RAST.CDS.2882.
- acyl carrier protein + Acetyl-CoA <=> Acetyl-ACP + CoA in the cytosol. Acetyl Coenzyme A Acp Transacylase (EC 2.3.1.38), encoded by ERR2221241.contigs.RAST.CDS.1861 and ERR2221241.contigs.RAST.CDS.1858.
- acyl carrier protein + Malonyl-CoA <=> CoA + Malonyl-[acyl-carrier protein] in the cytosol. Malonyl Coenzyme A-Acp Transacylase (EC 2.3.1.85), encoded by ERR2221241.contigs.RAST.CDS.1860.

Subsystem: Fatty acid oxidation